One subsystem of AGORA2 Pseudomonas aeruginosa 2192, a genome-scale metabolic model of Pseudomonas aeruginosa 2192, version 2.01: 171 reactions and 95 genes.
Reactions are grouped by the subsystem they have in other AGORA2 strains.

- ATP + H2O → ADP + H+ + phosphate in the cytoplasm. Demand for ATP, Cytosolic, no gene assigned.
- → DNA replication in the cytoplasm. DNA replication, encoded by (PA2G_RS13230 or WP_003091448.1) and PA2G_RS13385 and unknown gene and PA2G_RS12230 and PA2G_RS20080 and PA2G_RS13380 and (PA2G_RS15875 or PA2G_RS04010) and unknown gene and (WP_003118894.1 or PA2G_RS23055) and unknown genes and PA2G_RS17655 and (WP_004352840.1 or WP_003098976.1 or PA2G_RS18915 or WP_003114685.1) and PA2G_RS19420 and PA2G_RS25510 and unknown gene and WP_004349638.1 and PA2G_RS02525 and (WP_003109151.1 or PA2G_RS20075) and PA2G_RS25525 and PA2G_RS02535 and PA2G_RS25085 and (PA2G_RS28100 or PA2G_RS12485 or WP_004352838.1).
- → Protein biosynthesis in the cytoplasm. Protein biosynthesis, encoded by PA2G_RS26675 and PA2G_RS09685 and unknown genes and (PA2G_RS25090 or PA2G_RS15680) and unknown genes and PA2G_RS23065 and PA2G_RS28540 and PA2G_RS09690 and unknown gene and PA2G_RS03910 and PA2G_RS18975 and PA2G_RS25695 and (PA2G_RS18965 or PA2G_RS15675) and PA2G_RS16860 and PA2G_RS28795 and PA2G_RS18950 and unknown genes and PA2G_RS08850 and PA2G_RS18955 and PA2G_RS20115 and PA2G_RS18995 and PA2G_RS20070 and unknown gene and PA2G_RS27635 and unknown gene and PA2G_RS18940 and PA2G_RS14865 and PA2G_RS31220 and unknown genes and PA2G_RS28545 and unknown gene and (PA2G_RS20160 or WP_003123763.1) and PA2G_RS16390 and PA2G_RS23695 and unknown gene and PA2G_RS27670 and unknown gene and PA2G_RS31555 and PA2G_RS19005 and PA2G_RS28550 and PA2G_RS25680 and PA2G_RS27655 and PA2G_RS09705 and PA2G_RS25685 and PA2G_RS13100 and PA2G_RS28765 and unknown genes and PA2G_RS20110 and PA2G_RS09680 and unknown genes and PA2G_RS27630 and PA2G_RS16405 and PA2G_RS18980 and PA2G_RS15865 and PA2G_RS18990 and PA2G_RS25080 and PA2G_RS09695 and PA2G_RS16695 and PA2G_RS18985 and PA2G_RS18420 and PA2G_RS16175 and PA2G_RS18960 and PA2G_RS12275 and PA2G_RS17645 and PA2G_RS23700 and unknown gene and PA2G_RS28800 and unknown gene.
- → RNA transcription in the cytoplasm. RNA transcription, encoded by unknown gene and PA2G_RS23090 and unknown genes and PA2G_RS16395 and unknown gene and PA2G_RS30255 and (PA2G_RS23050 or WP_003085035.1) and PA2G_RS18945 and (PA2G_RS20065 or WP_003100251.1) and (WP_003095192.1 or PA2G_RS26655) and PA2G_RS14735.
Boundary reactions, cytoplasm, leaves the system: 4-Hydroxy-benzyl alcohol; 5-deoxyribose; 5-Methylthio-D-ribose.
Boundary reactions, extracellular, both ways: 1,5-Diaminopentane; meso-2,6-Diaminoheptanedioate; 2-Hydroxyphenylacetate; (3,4-dihydroxyphenyl)acetate; 3-Hydroxyphenylacetate; 4-Aminobutanoate; 4-hydroxyphenylacetate; 5-Aminosalicylic Acid (Mesalamine); 5-Fluorouracil; 7-Aminoclonazepam; chenodeoxycholate; Malonate; L-cysteate(1-); Acetate; N-Acetyl-5-Aminosalicylic Acid; Acetoacetate; Acetaldehyde; N-acetyl-D-glucosamine; N-Acetylisoniazid; Adenine; Adenosylcobalamin; 2-Oxoglutarate; L-alanine; L-alanyl-L-aspartate; L-alanyl-L-glutamine; L-alanyl-L-glutamate; L-alanylglycine; L-alanyl-L-histidine; L-alanyl-L-leucine; L-alanyl-L-threonine; 7-Amino Nitrozepam; L-arginine; L-asparagine; arsenite; arsenate; L-aspartate; (R)-3-hydroxybutyrate; N(alpha)-Benzyloxycarbonyl-L-leucine; R R 2 3 Butanediol; Butyrate; butanesulfonate; benzoate; Benzamide; calcium(2+); Cob(I)alamin; Cob(II)alamin; Cadmium; L-cysteinylglycine; Chloramphenicol; Choline; Cholate; Citrate; Chloride; Carbon dioxide; Co2+; cytosine; Cu2+; Clonazepam; deoxycholic acid; glycochenodeoxycholate; 5,6-Dihydro-5-fluorouracil; 2-deoxy-D-ribose; Ethanolamine; ethanesulfonate; Ethanol; formaldehyde; 5-Fluorocytosine; Fe2+; Fe3+; D-Fructose; Fumarate; glycocholate; D-gluconate; L-glutamate; Glycine; Glycyl-L-asparagine; Glycyl-L-aspartate; glycine betaine; Glycerol; Glycerol 3-phosphate; Gly-Cys; Glycyl-L-glutamine; Glycyl-L-glutamate; Glycylleucine; Glycyl-L-methionine; Glycylphenylalanine; Glycylproline; Glycyl-L-tyrosine; proton; Water; Hexadecanoate (n-C16:0); hexanesulfonate; Hg2+; L-histidine; Hypoxanthine; L-isoleucine; Isethionic acid; Isoniazid; Isobutyrate, 2-Methylpropanoate; Isovalerate, 3-Methylbutanoate; potassium; D-lactate; L-lactate; L-leucine; L-lysine; L-malate; D-Methionine; L-methionine; L-methionyl-L-alanine; L-methionine-R-sulfoxide; L-Methionine Sulfoxide; magnesium; Mn2+; D-Mannitol; 3-(n-Morpholino)Propanesulfonic Acid; Menaquinone 7; methanesulfonate; Sodium; Nitrosochloramphenicol; Ammonium; NMN; Nitrite; Nitrate; Nitrazepam, Benzalin, Neozepam; O2; octadecanoate (n-C18:0); Ornithine; oxalate(2-); Lead; L-phenylalanine; Protoheme; hydrogenphosphate; Propionate; Diphosphate; L-proline; Putrescine; Pyruvate; R406; R788 (Fostamatinib); D-ribose; L-serine; sulfate; Spermidine; Succinate; sulfoacetate; Taurine; taurocholate; taurochenodeoxycholate; Taurodeoxycholic acid; Thiamin.
Boundary reactions, extracellular, both ways: Toluene; trimethylamine; Trimethylamine N-oxide; L-tryptophan; thiosulfate(2-); tetradecanoate (n-C14:0); L-tyrosine; uracil; Urea; L-valine; Xanthine; Zinc.
Boundary reactions, cytoplasm, both ways: Produced biomass; Peptidoglycan polymer (n-1 subunits).

Subsystem: Exchange/demand reaction